Ubiquinone and other terpenoid-quinone biosynthesis in Acinetobacter baumannii 53264
Subsystem of AGORA2 Acinetobacter baumannii 53264, a genome-scale metabolic model of Acinetobacter baumannii 53264, version 2.01. It holds 20 reactions and 8 genes.

- 2-Demethylmenaquinone 8 + S-Adenosyl-L-methionine <=> S-Adenosyl-L-homocysteine + H+ + Menaquinone 8 in the cytosol. S-adenosylmethione:2-demthylmenaquinone methyltransferase (menaquinone 8), encoded by 1216295.3.383.peg. MetaNetX MNXR68360.
- S-Adenosyl-L-methionine + 2-Octaprenyl-3-methyl-5-hydroxy-6-methoxy-1,4-benzoquinone <=> S-Adenosyl-L-homocysteine + Ubiquinone-8 in the cytosol. 3-demethylubiquinone-9 3-o-methyltransferase (EC 2.1.1.64), encoded by 1216295.3.69_11.peg or 1216295.3.69_11.peg. MetaNetX MNXR85363.
- chorismate => 4-hydroxybenzoate + Pyruvate in the cytosol. Chorismate pyruvate lyase (EC 4.1.3.40), encoded by 1216295.3.2446_1.peg. MetaNetX MNXR1161.
- 4-hydroxybenzoate + all-trans-Octaprenyl diphosphate => 3-Octaprenyl-4-hydroxybenzoate + Diphosphate in the cytosol. Hydroxybenzoate octaprenyltransferase (EC 2.5.1.39), encoded by 1216295.3.2445_4.peg. MetaNetX MNXR55621.
- 3-Octaprenyl-4-hydroxybenzoate + H+ => 2-Octaprenylphenol + CO2 in the cytosol. Octaprenyl-hydroxybenzoate decarboxylase (EC 4.1.1.-), encoded by 1216295.3.386_7.peg. MetaNetX MNXR3978.
- 2-Octaprenylphenol + H+ + NADPH + O2 => 2-Octaprenyl-6-hydroxyphenol + H2O + NADP+ in the cytosol. R04987 (EC 1.14.13.-), encoded by 1216295.3.1092.peg. MetaNetX MNXR15867.
- 2-Octaprenyl-6-hydroxyphenol + S-Adenosyl-L-methionine => 2-Octaprenyl-6-methoxyphenol + S-Adenosyl-L-homocysteine + H+ in the cytosol. 2-octaprenyl-6-hydroxyphenol methylase (EC 2.1.1.222, 2.1.1.64), encoded by 1216295.3.69_11.peg or 1216295.3.69_11.peg. MetaNetX MNXR3953.
- 2-Octaprenyl-6-methoxyphenol + O2 => 2-Octaprenyl-6-methoxy-1,4-benzoquinone + H2O in the cytosol. 2-octaprenyl-6-methoxyphenol hydroxylase (EC 1.14.13.-), encoded by 1216295.3.1091.peg. MetaNetX MNXR80794.
- 2-Octaprenyl-6-methoxyphenol + 2 ATP + 3 H2O + NAD+ => 2-Octaprenyl-6-methoxy-1,4-benzoquinol + 2 ADP + 3 H+ + NADH + 2 phosphate in the cytosol. 2-octaprenyl-6-methoxyphenol hydroxylase (anaerobic) (EC 1.14.13.-), no gene assigned.
- 2-Octaprenyl-6-methoxy-1,4-benzoquinol + S-Adenosyl-L-methionine => 2-Octaprenyl-3-methyl-6-methoxy- 1,4-benzoquinol + S-Adenosyl-L-homocysteine + H+ in the cytosol. 2-Octaprenyl-6-methoxy-benzoquinol methylase (EC 2.1.1.201), no gene assigned. MetaNetX MNXR69584.
- 2-Octaprenyl-3-methyl-6-methoxy- 1,4-benzoquinol + 2 ATP + 3 H2O + NAD+ => 2-Octaprenyl-3-methyl-5-hydroxy-6-methoxy-1,4-benzoquinol + 2 ADP + 3 H+ + NADH + 2 phosphate in the cytosol. 2-Octaprenyl-3-methyl-6-methoxy-1,4-benzoquinol hydroxylase (anaerobic) (EC 1.14.13.-), no gene assigned. MetaNetX MNXR69587.
- 2-Octaprenyl-3-methyl-5-hydroxy-6-methoxy-1,4-benzoquinol + S-Adenosyl-L-methionine => S-Adenosyl-L-homocysteine + H+ + Ubiquinol-8 in the cytosol. 3-Dimethylubiquinonol 3-methyltransferase (EC 2.1.1.64), no gene assigned. MetaNetX MNXR1632.
- 2-Octaprenylphenol + 2 ATP + 3 H2O + NAD+ => 2-Octaprenyl-6-hydroxyphenol + 2 ADP + 3 H+ + NADH + 2 phosphate in the cytosol. 2-Octaprenylphenol hydroxylase (anaerobic), no gene assigned. MetaNetX MNXR3981.
- 2-Oxoglutarate + H+ + Isochorismate <=> 2-Succinyl-6-hydroxy-2,4-cyclohexadiene-1-carboxylate + CO2 + Pyruvate in the cytosol. 2 succinyl 6 hydroxy 2 4 cyclohexadiene 1 carboxylate synthase (EC 4.2.99.20, 2.2.1.9), no gene assigned. MetaNetX MNXR27537.
- 2-Succinyl-6-hydroxy-2,4-cyclohexadiene-1-carboxylate => H2O + o-Succinylbenzoate in the cytosol. O-succinylbenzoate-CoA synthase (EC 4.2.1.-), no gene assigned. MetaNetX MNXR4945.
- ATP + CoA + o-Succinylbenzoate => AMP + Diphosphate + O-Succinylbenzoyl-CoA in the cytosol. o-succinylbenzoate-CoA ligase (EC 6.2.1.26), no gene assigned. MetaNetX MNXR4944.
- O-Succinylbenzoyl-CoA => CoA + 1,4-Dihydroxy-2-naphthoate in the cytosol. naphthoate synthase (EC 4.1.3.36), no gene assigned. MetaNetX MNXR3857.
- 1,4-Dihydroxy-2-naphthoate + H+ + all-trans-Octaprenyl diphosphate => 2-Demethylmenaquinol 8 + CO2 + Diphosphate in the cytosol. 1,4-dihydroxy-2-naphthoate octaprenyltransferase (EC 2.5.1.74), no gene assigned. MetaNetX MNXR55224.
- 2-Demethylmenaquinol 8 + S-Adenosyl-L-methionine => S-Adenosyl-L-homocysteine + H+ + Menaquinol 8 in the cytosol. S-adenosylmethione:2-demthylmenaquinole methyltransferase (menaquinone 8) (EC 2.1.1.163), no gene assigned. MetaNetX MNXR710.
- chorismate <=> Isochorismate in the cytosol. isochorismate synthase (EC 5.4.99.6), encoded by B495_RS0113255. MetaNetX MNXR3070.